1598.1606 (emmamglass/ProbioticsAndWomensHealth): Nitrogen metabolism
Organism: Limosilactobacillus reuteri
4 reactions and 11 genes.
The model file names no subsystems; reactions are grouped by the subsystem or pathway that their identifiers have in BiGG, VMH, KEGG or MetaCyc, so a group may be only a fragment of its pathway.
Gene identifiers with a prefix, such as lrt:LRI_1036, appear to be sequence matches in KEGG and can belong to other species.

1. ATP:carbamate phosphotransferase, EC 2.7.2.2
   Carbamate + ATP <=> ADP + Carbamoylphosphate  (cytosol)
   Genes: lrt:LRI_1036 or haxi:HAALTHF_04080n or lrt:LRI_1037 or lrr:N134_00450 or lre:Lreu_0426 or pgo:FSB84_08895 or lre:Lreu_0086

2. ethylnitronate:oxygen 2-oxidoreductase (nitrite-forming), EC 1.13.12.16
   Ethylnitronate + O2 + H+ + FMNH2 <=> H2O + FMN + Acetaldehyde + Nitrite  (cytosol)
   Genes: abut:Ami103574_14870

3. ammonium-hydroxide:NADP+ oxidoreductase, EC 1.7.1.4
   3 NADH + 4 H+ + Nitrite => NH4OH + H2O + 3 NAD  (cytosol)
   Genes: dal:Dalk_2354 or drt:Dret_1495

4. reduced ferredoxin:dinitrogen oxidoreductase (ATP-hydrolysing), EC 1.18.6.1
   N2 + 16 H2O + 16 ATP + 8 Reducedferredoxin <=> H2 + 16 ADP + 16 Phosphate + 2 NH3 + 6 H+ + 8 Oxidizedferredoxin  (cytosol)
   Genes: mana:MAMMFC1_00269